One subsystem of Model Exported from COBRA Toolbox (emilpaulitz/PCM), a genome-scale metabolic model of an organism or community that the file does not name: 6 reactions and 1 gene.

1. L-Leucine:2-oxoglutarate aminotransferase, EC 2.6.1.42
   alpha-Ketoglutarate, 2-Oxoglutarate + L-Leucine + 0.086095 prot_G00875 → Glutamate + 4-Methyl-2-oxopentanoate  (chloroplast)
   Genes: ATYo_0_3G44970

2. L-Leucine:2-oxoglutarate aminotransferase (reversible), EC 2.6.1.42
   Glutamate + 4-Methyl-2-oxopentanoate + 0.148821 prot_G00875 → alpha-Ketoglutarate, 2-Oxoglutarate + L-Leucine  (chloroplast)
   Genes: ATYo_0_3G44970

3. L-Valine:2-oxoglutarate aminotransferase, EC 2.6.1.42
   alpha-Ketoglutarate, 2-Oxoglutarate + L-Valine + 0.0846951 prot_G00875 → Glutamate + 3-Methyl-2-oxobutanoate  (chloroplast)
   Genes: ATYo_0_3G44970

4. L-Valine:2-oxoglutarate aminotransferase (reversible), EC 2.6.1.42
   Glutamate + 3-Methyl-2-oxobutanoate + 0.0598707 prot_G00875 → alpha-Ketoglutarate, 2-Oxoglutarate + L-Valine  (chloroplast)
   Genes: ATYo_0_3G44970

5. L-Isoleucine:2-oxoglutarate aminotransferase, EC 2.6.1.42
   alpha-Ketoglutarate, 2-Oxoglutarate + H+, proton + L-Isoleucine + 0.0598707 prot_G00875 → Glutamate + (S)-3-Methyl-2-oxopentanoic acid  (chloroplast)
   Genes: ATYo_0_3G44970

6. L-Isoleucine:2-oxoglutarate aminotransferase (reversible), EC 2.6.1.42
   Glutamate + (S)-3-Methyl-2-oxopentanoic acid + 0.0598707 prot_G00875 → alpha-Ketoglutarate, 2-Oxoglutarate + H+, proton + L-Isoleucine  (chloroplast)
   Genes: ATYo_0_3G44970

Subsystem: Glucosinolate biosynthesis